Pathway: alpha-Linolenic acid metabolism - Salmonella enterica subsp. enterica serovar Paratyphi B
KEGG pathway spq00592
Organism: Salmonella enterica subsp. enterica serovar Paratyphi B (Prokaryotes > Bacteria > Enterobacteria > Salmonella)
Projected from a reference pathway through KEGG orthologs, so not all of it need apply to this organism.
Class: Metabolism > Lipid metabolism

## Reactions
* 3-Oxo-OPC8-CoA => OPC6-CoA. OPC6-CoA + Acetyl-CoA <=> CoA + 3-Oxo-OPC8-CoA (R07891, EC 2.3.1.16). Catalysed by acetyl-CoA acyltransferase: SPAB_00578, SPAB_04938.
* 3-Oxo-OPC6-CoA => OPC4-CoA. OPC4-CoA + Acetyl-CoA <=> CoA + 3-Oxo-OPC6-CoA (R07895, EC 2.3.1.16). Catalysed by acetyl-CoA acyltransferase: SPAB_00578, SPAB_04938.
* 3-Oxo-OPC4-CoA => (+)-7-Isojasmonic acid CoA. (+)-7-Isojasmonic acid CoA + Acetyl-CoA <=> CoA + 3-Oxo-OPC4-CoA (R07899, EC 2.3.1.16). Catalysed by acetyl-CoA acyltransferase: SPAB_00578, SPAB_04938.
* Phosphatidylcholine => (9Z,12Z,15Z)-Octadecatrienoic acid. Phosphatidylcholine + H2O <=> 1-Acyl-sn-glycero-3-phosphocholine + (9Z,12Z,15Z)-Octadecatrienoic acid (R07859, EC 3.1.1.4). Catalysed by phospholipase A1/A2: SPAB_04910.
* Phosphatidylcholine => (9Z,12Z,15Z)-Octadecatrienoic acid. Phosphatidylcholine + H2O <=> 2-Acyl-sn-glycero-3-phosphocholine + (9Z,12Z,15Z)-Octadecatrienoic acid (R07860, EC 3.1.1.32). Catalysed by phospholipase A1/A2: SPAB_04910.
